One subsystem of Path2Models BMID000000142666, a genome-scale metabolic model of Helicobacter pylori HUP-B14: 16 reactions and 10 genes.
The model assigns no subsystems; reactions are grouped by the KEGG pathway of their KEGG reaction, so a group may be only a fragment of its pathway. Arrows are two-way because the pipeline did not curate directions.

- 3-methyl-2-oxobutanoate + L-glutamate ⇌ L-valine zwitterion + 2-oxoglutarate in the intracellular. L-Valine:2-oxoglutarate aminotransferase (EC 2.6.1.42, 2.6.1.6), encoded by HPB14_07050. KEGG R01214.
- H(+) + L-aspartate(1-) ⇌ CO(2) + beta-alanine zwitterion in the intracellular. L-aspartate 1-carboxy-lyase (beta-alanine-forming) (EC 4.1.1.11, 4.1.1.15), encoded by HPB14_00165. KEGG R00489.
- H(+) + diphosphate(3-) + AMP + (R)-pantothenate ⇌ beta-alanine zwitterion + ATP + (R)-pantoate in the intracellular. (R)-Pantoate:beta-alanine ligase (AMP-forming) (EC 6.3.2.1), encoded by HPB14_00030. KEGG R02473.
- H2O + (R)-pantothenate ⇌ beta-alanine zwitterion + (R)-pantoate in the intracellular. Pantothenate amidohydrolase (EC 3.5.1.22), encoded by HPB14_00030. KEGG R02474.
- H(+) + N-[(R)-4-phosphonatopantothenoyl]-L-cysteinate ⇌ CO(2) + D-pantetheine 4'-phosphate in the intracellular. N-[(R)-4'-Phosphopantothenoyl]-L-cysteine carboxy-lyase (EC 4.1.1.36), encoded by HPB14_02460. KEGG R03269.
- H(+) + D-pantetheine 4'-phosphate + ADP ⇌ pantetheine + ATP in the intracellular. ATP:pantothenate 4'-phosphotransferase (EC 2.7.1.33, 2.7.1.34), encoded by HPB14_02370. KEGG R02971.
- H(+) + ATP + D-pantetheine 4'-phosphate ⇌ diphosphate(3-) + 3'-dephospho-CoA(2-) in the intracellular. ATP:pantetheine-4'-phosphate adenylyltransferase (EC 2.7.7.3), encoded by HPB14_07090. KEGG R03035.
- H(+) + CoA + ADP ⇌ ATP + 3'-dephospho-CoA(2-) in the intracellular. ATP:dephospho-CoA 3'-phosphotransferase (EC 2.7.1.24), encoded by HPB14_02505. KEGG R00130.
- H2O + 3'-dephospho-CoA(2-) ⇌ 2 H(+) + AMP + D-pantetheine 4'-phosphate in the intracellular. Dephospho-CoA nucleotidohydrolase (EC 3.6.1.9), encoded by HPB14_07090. KEGG R03036.
- H(+) + diphosphate(3-) + AMP + N-[(R)-4-phosphonatopantothenoyl]-L-cysteinate ⇌ ATP + (R)-4'-phosphopantothenate + L-cysteine zwitterion in the intracellular. (R)-4'-Phosphopantothenate:L-cysteine ligase (EC 6.3.2.5), encoded by HPB14_02460. KEGG R04230.
- (R)-4'-phosphopantothenate + L-cysteine zwitterion + CTP(3-) ⇌ H(+) + diphosphate(3-) + CMP + N-[(R)-4-phosphonatopantothenoyl]-L-cysteinate in the intracellular. (R)-4'-Phosphopantothenate:L-cysteine ligase (EC 6.3.2.5), encoded by HPB14_02460. KEGG R04231.
- H(+) + N-[(R)-4-phosphonatopantothenoyl]-L-cysteinate + ADP ⇌ ATP + N-[(R)-pantothenoyl]-L-cysteinate in the intracellular. ATP:pantothenate 4'-phosphotransferase (EC 2.7.1.33), encoded by HPB14_02370. KEGG R04391.
- H(+) + (R)-4'-phosphopantothenate + ADP ⇌ ATP + (R)-pantothenate in the intracellular. ATP:pantothenate 4'-phosphotransferase (EC 2.7.1.33), encoded by HPB14_02370. KEGG R03018.
- CoA + apo-[acyl-carrier protein] ⇌ adenosine 3',5'-bisphosphate + holo-[acyl-carrier protein] in the intracellular. CoA:apo-[acyl-carrier-protein] pantetheinephosphotransferase (EC 2.7.8.-, 2.7.8.7), encoded by HPB14_02625. KEGG R01625.
- (6R)-5,10-methylenetetrahydrofolate + H2O + 3-methyl-2-oxobutanoate ⇌ (6S)-5,6,7,8-tetrahydrofolate + 2-dehydropantoate in the intracellular. 5,10-Methylenetetrahydrofolate:3-methyl-2-oxobutanoate hydroxymethyltransferase (EC 2.1.2.11), encoded by HPB14_01895. KEGG R01226.
- H(+) + 2-acetyllactate + NADPH ⇌ NADP(+) + 2,3-dihydroxy-3-methylbutanoate in the intracellular. 2,3-Dihydroxy-3-methylbutanoate:NADP+ oxidoreductase (isomerizing) (EC 1.1.1.86), encoded by HPB14_01625. KEGG R03051, R04439.

Genes: HPB14_07050, HPB14_00030, HPB14_00165, HPB14_02505, HPB14_02625, HPB14_02370, HPB14_02460, HPB14_01895, HPB14_01625, HPB14_07090

Subsystem: Pantothenate and CoA biosynthesis